Fatty acid biosynthesis in Brucella melitensis biotype 1 (strain 16M / ATCC 23456 / NCTC 10094)
Subsystem of Path2Models BMID000000140428, a genome-scale metabolic model of Brucella melitensis biotype 1 (strain 16M / ATCC 23456 / NCTC 10094). It holds 43 reactions and 20 genes.
The model assigns no subsystems; reactions are grouped by the KEGG pathway of their KEGG reaction, so a group may be only a fragment of its pathway. Arrows are two-way because the pipeline did not curate directions.

1. R07765 (MNXR1839_i), EC 1.3.1.93
   H(+) + NADH(2-) + (2E)-Octadecenoyl-[acp] <-> Octadecanoyl-[acyl-carrier protein] + NAD(+)  (intracellular)
   Genes: fabI [BMEI1512] or fabI [BMEI1958]

2. Hexadecanoyl-[acyl-carrier protein]:malonyl-CoA C-acyltransferase(decarboxylating, oxoacyl- and enoyl-reducing) (MNXR1835_i), EC 1.3.1.9, 2.3.1.86
   H(+) + NADH(2-) + trans-Hexadec-2-enoyl-[acp] <-> NAD(+) + palmitoyl-[acyl-carrier protein]  (intracellular)
   Genes: fabI [BMEI1512] or fabI [BMEI1958]

3. R07762 (MNXR36453_i), EC 2.3.1.179, 2.3.1.199, 2.3.1.41
   CO(2) + 3-Oxostearoyl-[acp] + holo-[acyl-carrier protein] <-> carboxyacetyl-[acyl-carrier protein] + palmitoyl-[acyl-carrier protein]  (intracellular)
   Genes: BME_RS05575 [BMEI1112] or BME_RS05580 [BMEI1113] or fabF [BMEI1473] or fabB [BMEI1957]

4. Hexadecanoyl-[acyl-carrier protein:malonyl-CoA C-acyltransferase(decarboxylating, oxoacyl- and enoyl-reducing and thioester-hydrolysing) (MNXR1836_i), EC 1.3.1.10, 2.3.1.85
   H(+) + trans-Hexadec-2-enoyl-[acp] + NADPH <-> NADP(+) + palmitoyl-[acyl-carrier protein]  (intracellular)
   Genes: fabI [BMEI1512] or fabI [BMEI1958]

5. R07763 (MNXR192_i), EC 1.1.1.100
   H(+) + 3-Oxostearoyl-[acp] + NADPH <-> 3-Hydroxyoctadecanoyl-[acp] + NADP(+)  (intracellular)
   Genes: BME_RS00140 [BMEI0032] or fabG [BMEI1477] or BME_RS10490 [BMEII0063] or BME_RS11580 [BMEII0283] or BME_RS12700 [BMEII0514] or fabG [BMEII0872]

6. R07764 (MNXR148_i), EC 4.2.1.134
   H2O + (2E)-Octadecenoyl-[acp] <-> 3-Hydroxyoctadecanoyl-[acp]  (intracellular)
   Genes: fabZ [BMEI0832]

7. (3R)-3-Hydroxypalmitoyl-[acyl-carrier-protein]:NADP+ oxidoreductase (MNXR190_i), EC 1.1.1.100, 2.3.1.85, 2.3.1.86
   H(+) + 3-oxopalmitoyl-[acyl-carrier protein] + NADPH <-> (3R)-3-Hydroxypalmitoyl-[acyl-carrier protein] + NADP(+)  (intracellular)
   Genes: BME_RS00140 [BMEI0032] or fabG [BMEI1477] or BME_RS10490 [BMEII0063] or BME_RS11580 [BMEII0283] or BME_RS12700 [BMEII0514] or fabG [BMEII0872]

8. (3R)-3-Hydroxypalmitoyl-[acyl-carrier-protein] hydro-lyase (MNXR146_i), EC 2.3.1.85, 2.3.1.86, 4.2.1.59, 4.2.1.61
   H2O + trans-Hexadec-2-enoyl-[acp] <-> (3R)-3-Hydroxypalmitoyl-[acyl-carrier protein]  (intracellular)
   Genes: fabZ [BMEI0832] or fabA [BMEI1956]

9. (3R)-3-Hydroxytetradecanoyl-[acyl-carrier-protein]:NADP+ oxidoreductase (MNXR188_i), EC 1.1.1.100, 2.3.1.85, 2.3.1.86
   H(+) + 3-Oxotetradecanoyl-[acp] + NADPH <-> (3R)-3-Hydroxytetradecanoyl-[acyl-carrier protein] + NADP(+)  (intracellular)
   Genes: BME_RS00140 [BMEI0032] or fabG [BMEI1477] or BME_RS10490 [BMEII0063] or BME_RS11580 [BMEII0283] or BME_RS12700 [BMEII0514] or fabG [BMEII0872]

10. (3R)-3-Hydroxypalmitoyl-[acyl-carrier-protein] hydro-lyase (MNXR144_i), EC 2.3.1.85, 2.3.1.86, 4.2.1.59, 4.2.1.61
   H2O + trans-Tetradec-2-enoyl-[acp] <-> (3R)-3-Hydroxytetradecanoyl-[acyl-carrier protein]  (intracellular)
   Genes: fabZ [BMEI0832] or fabA [BMEI1956]

11. (3R)-3-Hydroxydodecanoyl-[acyl-carrier-protein]:NADP+ oxidoreductase (MNXR186_i), EC 1.1.1.100, 2.3.1.85, 2.3.1.86
   H(+) + 3-Oxododecanoyl-[acp] + NADPH <-> (R)-3-Hydroxydodecanoyl-[acp] + NADP(+)  (intracellular)
   Genes: BME_RS00140 [BMEI0032] or fabG [BMEI1477] or BME_RS10490 [BMEII0063] or BME_RS11580 [BMEII0283] or BME_RS12700 [BMEII0514] or fabG [BMEII0872]

12. (3R)-3-Hydroxybutanoyl-[acyl-carrier-protein] hydro-lyase (MNXR142_i), EC 2.3.1.85, 2.3.1.86, 4.2.1.58, 4.2.1.59, 4.2.1.60, 4.2.1.61
   H2O + trans-Dodec-2-enoyl-[acp] <-> (R)-3-Hydroxydodecanoyl-[acp]  (intracellular)
   Genes: fabZ [BMEI0832] or fabA [BMEI1956]

13. (3R)-3-Hydroxydecanoyl-[acyl-carrier-protein]:NADP+ oxidoreductase (MNXR185_i), EC 1.1.1.100, 2.3.1.85, 2.3.1.86
   H(+) + 3-Oxodecanoyl-[acp] + NADPH <-> (3R)-3-Hydroxydecanoyl-[acyl-carrier protein] + NADP(+)  (intracellular)
   Genes: BME_RS00140 [BMEI0032] or fabG [BMEI1477] or BME_RS10490 [BMEII0063] or BME_RS11580 [BMEII0283] or BME_RS12700 [BMEII0514] or fabG [BMEII0872]

14. (3R)-3-Hydroxybutanoyl-[acyl-carrier-protein] hydro-lyase (MNXR141_i), EC 2.3.1.85, 2.3.1.86, 4.2.1.58, 4.2.1.59, 4.2.1.60, 4.2.1.61
   H2O + trans-Dec-2-enoyl-[acp] <-> (3R)-3-Hydroxydecanoyl-[acyl-carrier protein]  (intracellular)
   Genes: fabZ [BMEI0832] or fabA [BMEI1956]

15. (3R)-3-Hydroxyoctanoyl-[acyl-carrier-protein]:NADP+ oxidoreductase (MNXR196_i), EC 1.1.1.100, 2.3.1.85, 2.3.1.86
   H(+) + 3-Oxooctanoyl-[acp] + NADPH <-> (3R)-3-Hydroxyoctanoyl-[acyl-carrier protein] + NADP(+)  (intracellular)
   Genes: BME_RS00140 [BMEI0032] or fabG [BMEI1477] or BME_RS10490 [BMEII0063] or BME_RS11580 [BMEII0283] or BME_RS12700 [BMEII0514] or fabG [BMEII0872]

16. (3R)-3-Hydroxybutanoyl-[acyl-carrier-protein] hydro-lyase (MNXR152_i), EC 2.3.1.85, 2.3.1.86, 4.2.1.58, 4.2.1.59, 4.2.1.61
   H2O + trans-Oct-2-enoyl-[acp] <-> (3R)-3-Hydroxyoctanoyl-[acyl-carrier protein]  (intracellular)
   Genes: fabZ [BMEI0832] or fabA [BMEI1956]

17. (3R)-3-Hydroxyhexanoyl-[acyl-carrier-protein]:NADP+ oxidoreductase (MNXR195_i), EC 1.1.1.100, 2.3.1.85, 2.3.1.86
   H(+) + 3-Oxohexanoyl-[acp] + NADPH <-> (R)-3-Hydroxyhexanoyl-[acp] + NADP(+)  (intracellular)
   Genes: BME_RS00140 [BMEI0032] or fabG [BMEI1477] or BME_RS10490 [BMEII0063] or BME_RS11580 [BMEII0283] or BME_RS12700 [BMEII0514] or fabG [BMEII0872]

18. (3R)-3-Hydroxybutanoyl-[acyl-carrier-protein] hydro-lyase (MNXR151_i), EC 2.3.1.85, 2.3.1.86, 4.2.1.58, 4.2.1.59
   H2O + trans-Hex-2-enoyl-[acp] <-> (R)-3-Hydroxyhexanoyl-[acp]  (intracellular)
   Genes: fabZ [BMEI0832] or fabA [BMEI1956]

19. (3R)-3-Hydroxybutanoyl-[acyl-carrier protein]:NADP+ oxidoreductase (MNXR15709_i), EC 1.1.1.100, 2.3.1.85, 2.3.1.86
   H(+) + acetoacetyl-[acyl-carrier protein] + NADPH <-> NADP(+) + (3R)-3-Hydroxybutanoyl-[acyl-carrier protein]  (intracellular)
   Genes: BME_RS00140 [BMEI0032] or fabG [BMEI1477] or BME_RS10490 [BMEII0063] or BME_RS11580 [BMEII0283] or BME_RS12700 [BMEII0514] or fabG [BMEII0872]

20. (3R)-3-Hydroxybutanoyl-[acyl-carrier-protein] hydro-lyase (MNXR7646_i), EC 4.2.1.58, 4.2.1.59
   H2O + But-2-enoyl-[acyl-carrier protein] <-> (3R)-3-Hydroxybutanoyl-[acyl-carrier protein]  (intracellular)
   Genes: fabZ [BMEI0832] or fabA [BMEI1956]

21. Tetradecanoyl-[acyl-carrier protein]:malonyl-CoA C-acyltransferase(decarboxylating, oxoacyl- and enoyl-reducing and thioester-hydrolysing) (MNXR1832_i), EC 1.3.1.10, 2.3.1.85
   H(+) + trans-Tetradec-2-enoyl-[acp] + NADPH <-> NADP(+) + myristoyl-[acyl-carrier protein]  (intracellular)
   Genes: fabI [BMEI1512] or fabI [BMEI1958]

22. Tetradecanoyl-[acyl-carrier protein]:malonyl-[acyl-carrier-protein] C-acyltransferase (decarboxylating) (MNXR36129_i), EC 2.3.1.179, 2.3.1.180, 2.3.1.41, 2.3.1.85, 2.3.1.86
   CO(2) + 3-oxopalmitoyl-[acyl-carrier protein] + holo-[acyl-carrier protein] <-> carboxyacetyl-[acyl-carrier protein] + myristoyl-[acyl-carrier protein]  (intracellular)
   Genes: BME_RS05575 [BMEI1112] or BME_RS05580 [BMEI1113] or fabF [BMEI1473] or fabB [BMEI1957]

23. Acyl-[acyl-carrier-protein]:malonyl-[acyl-carrier-protein] C-acyltransferase (decarboxylating) (MNXR36022_i), EC 2.3.1.179, 2.3.1.180, 2.3.1.41, 2.3.1.85, 2.3.1.86
   acetyl-[acyl-carrier protein] + carboxyacetyl-[acyl-carrier protein] <-> acetoacetyl-[acyl-carrier protein] + CO(2) + holo-[acyl-carrier protein]  (intracellular)
   Genes: BME_RS05940 [BMEI1180] or BME_RS14000 [BMEII0779] or fabB [BMEI1957] or BME_RS05575 [BMEI1112] or BME_RS05580 [BMEI1113] or fabF [BMEI1473]

24. acetyl-CoA:[acyl-carrier-protein] S-acetyltransferase (MNXR35617_i), EC 2.3.1.179, 2.3.1.180, 2.3.1.38, 2.3.1.41, 2.3.1.85, 2.3.1.86
   CoA + acetyl-[acyl-carrier protein] <-> acetyl-CoA(4-) + holo-[acyl-carrier protein]  (intracellular)
   Genes: BME_RS05940 [BMEI1180] or BME_RS14000 [BMEII0779]

25. dodecanoyl-[acyl-carrier-protein]:malonyl-[acyl-carrier-protein] C-acyltransferase (decarboxylating) (MNXR54913_i), EC 2.3.1.179, 2.3.1.180, 2.3.1.41, 2.3.1.85, 2.3.1.86
   CO(2) + 3-Oxotetradecanoyl-[acp] + holo-[acyl-carrier protein] <-> carboxyacetyl-[acyl-carrier protein] + a dodecanoyl-[acp]  (intracellular)
   Genes: BME_RS05575 [BMEI1112] or BME_RS05580 [BMEI1113] or fabF [BMEI1473] or fabB [BMEI1957]

26. Dodecanoyl-[acyl-carrier protein]:malonyl-CoA C-acyltransferase(decarboxylating, oxoacyl- and enoyl-reducing) (MNXR55308_i), EC 1.3.1.9, 2.3.1.86
   H(+) + NADH(2-) + trans-Dodec-2-enoyl-[acp] <-> a dodecanoyl-[acp] + NAD(+)  (intracellular)
   Genes: fabI [BMEI1512] or fabI [BMEI1958]

27. Dodecanoyl-[acyl-carrier protein]: malonyl-CoA C-acyltransferase(decarboxylating, oxoacyl- and enoyl-reducing and thioester-hydrolysing) (MNXR55309_i), EC 1.3.1.10, 2.3.1.85
   H(+) + trans-Dodec-2-enoyl-[acp] + NADPH <-> NADP(+) + a dodecanoyl-[acp]  (intracellular)
   Genes: fabI [BMEI1512] or fabI [BMEI1958]

28. Decanoyl-[acyl-carrier protein]:malonyl-CoA C-acyltransferase(decarboxylating, oxoacyl- and enoyl-reducing and thioester-hydrolysing) (MNXR1826_i), EC 1.3.1.10, 2.3.1.85
   H(+) + trans-Dec-2-enoyl-[acp] + NADPH <-> decanoyl-[acyl-carrier protein] + NADP(+)  (intracellular)
   Genes: fabI [BMEI1512] or fabI [BMEI1958]

29. Decanoyl-[acyl-carrier protein]:malonyl-[acyl-carrier-protein] C-acyltransferase (decarboxylating) (MNXR36128_i), EC 2.3.1.179, 2.3.1.180, 2.3.1.41, 2.3.1.85, 2.3.1.86
   CO(2) + 3-Oxododecanoyl-[acp] + holo-[acyl-carrier protein] <-> decanoyl-[acyl-carrier protein] + carboxyacetyl-[acyl-carrier protein]  (intracellular)
   Genes: BME_RS05575 [BMEI1112] or BME_RS05580 [BMEI1113] or fabF [BMEI1473] or fabB [BMEI1957]

30. Decanoyl-[acyl-carrier protein]:malonyl-CoA C-acyltransferase(decarboxylating, oxoacyl- and enoyl-reducing) (MNXR1825_i), EC 1.3.1.9, 2.3.1.86
   H(+) + NADH(2-) + trans-Dec-2-enoyl-[acp] <-> decanoyl-[acyl-carrier protein] + NAD(+)  (intracellular)
   Genes: fabI [BMEI1512] or fabI [BMEI1958]

31. Tetradecanoyl-[acyl-carrier protein]:malonyl-CoA C-acyltransferase(decarboxylating, oxoacyl- and enoyl-reducing) (MNXR1831_i), EC 1.3.1.9, 2.3.1.86
   H(+) + NADH(2-) + trans-Tetradec-2-enoyl-[acp] <-> myristoyl-[acyl-carrier protein] + NAD(+)  (intracellular)
   Genes: fabI [BMEI1512] or fabI [BMEI1958]

32. Octanoyl-[acyl-carrier protein]:malonyl-CoA C-acyltransferase(decarboxylating, oxoacyl- and enoyl-reducing) (MNXR1847_i), EC 1.3.1.9, 2.3.1.86
   H(+) + NADH(2-) + trans-Oct-2-enoyl-[acp] <-> NAD(+) + octanoyl-[acyl-carrier protein]  (intracellular)
   Genes: fabI [BMEI1512] or fabI [BMEI1958]

33. Hexanoyl-[acyl-carrier protein]:malonyl-CoA C-acyltransferase(decarboxylating, oxoacyl- and enoyl-reducing) (MNXR1845_i), EC 1.3.1.9, 2.3.1.86
   H(+) + NADH(2-) + trans-Hex-2-enoyl-[acp] <-> Hexanoyl-[acp] + NAD(+)  (intracellular)
   Genes: fabI [BMEI1512] or fabI [BMEI1958]

34. hexanoyl-[acyl-carrier protein]:malonyl-[acyl-carrier-protein] C-acyltransferase (decarboxylating) (MNXR36126_i), EC 2.3.1.179, 2.3.1.180, 2.3.1.41, 2.3.1.85, 2.3.1.86
   CO(2) + 3-Oxooctanoyl-[acp] + holo-[acyl-carrier protein] <-> carboxyacetyl-[acyl-carrier protein] + Hexanoyl-[acp]  (intracellular)
   Genes: BME_RS05575 [BMEI1112] or BME_RS05580 [BMEI1113] or fabF [BMEI1473] or fabB [BMEI1957]

35. Hexanoyl-[acyl-carrier protein]:oxoacyl- and enoyl-reducing and thioester-hydrolysing) (MNXR1846_i), EC 1.3.1.10, 2.3.1.85
   H(+) + trans-Hex-2-enoyl-[acp] + NADPH <-> Hexanoyl-[acp] + NADP(+)  (intracellular)
   Genes: fabI [BMEI1512] or fabI [BMEI1958]

36. Octanoyl-[acyl-carrier protein]:malonyl-CoA C-acyltransferase(decarboxylating, oxoacyl- and enoyl-reducing and thioester-hydrolysing) (MNXR1848_i), EC 1.3.1.10, 2.3.1.85
   H(+) + trans-Oct-2-enoyl-[acp] + NADPH <-> NADP(+) + octanoyl-[acyl-carrier protein]  (intracellular)
   Genes: fabI [BMEI1512] or fabI [BMEI1958]

37. Butyryl-[acyl-carrier protein]:malonyl-CoA C-acyltransferase(decarboxylating, oxoacyl- and enoyl-reducing and thioester-hydrolysing) (MNXR1844_i), EC 1.3.1.10
   H(+) + But-2-enoyl-[acyl-carrier protein] + NADPH <-> Butyryl-[acp] + NADP(+)  (intracellular)
   Genes: fabI [BMEI1512] or fabI [BMEI1958]

38. butyryl-[acyl-carrier protein]:malonyl-[acyl-carrier-protein] C-acyltransferase (decarboxylating) (MNXR36125_i), EC 2.3.1.179, 2.3.1.180, 2.3.1.41, 2.3.1.85, 2.3.1.86
   CO(2) + 3-Oxohexanoyl-[acp] + holo-[acyl-carrier protein] <-> carboxyacetyl-[acyl-carrier protein] + Butyryl-[acp]  (intracellular)
   Genes: BME_RS05575 [BMEI1112] or BME_RS05580 [BMEI1113] or fabF [BMEI1473] or fabB [BMEI1957]

39. Butyryl-[acyl-carrier protein]:malonyl-CoA C-acyltransferase(decarboxylating, oxoacyl- and enoyl-reducing) (MNXR1843_i), EC 1.3.1.9, 2.3.1.86
   H(+) + NADH(2-) + But-2-enoyl-[acyl-carrier protein] <-> Butyryl-[acp] + NAD(+)  (intracellular)
   Genes: fabI [BMEI1512] or fabI [BMEI1958]

40. Octanoyl-[acyl-carrier protein]:malonyl-[acyl-carrier-protein] C-acyltransferase (decarboxylating) (MNXR36127_i), EC 2.3.1.179, 2.3.1.180, 2.3.1.41, 2.3.1.85, 2.3.1.86
   CO(2) + 3-Oxodecanoyl-[acp] + holo-[acyl-carrier protein] <-> carboxyacetyl-[acyl-carrier protein] + octanoyl-[acyl-carrier protein]  (intracellular)
   Genes: BME_RS05575 [BMEI1112] or BME_RS05580 [BMEI1113] or fabF [BMEI1473] or fabB [BMEI1957]

41. Malonyl-CoA:[acyl-carrier-protein] S-malonyltransferase (MNXR35619_i), EC 2.3.1.0, 2.3.1.39, 2.3.1.85, 2.3.1.86
   CoA + carboxyacetyl-[acyl-carrier protein] <-> malonyl-CoA(5-) + holo-[acyl-carrier protein]  (intracellular)
   Genes: fabD [BMEI1478]

42. Acetyl-CoA:carbon-dioxide ligase (ADP-forming) (MNXR358_i), EC 6.4.1.2
   H(+) + malonyl-CoA(5-) + ADP + phosphate <-> acetyl-CoA(4-) + ATP + bicarbonate  (intracellular)
   Genes: BME_RS00175 [BMEI0039] or accB [BMEI1062] or accC [BMEI1063] or accD [BMEI2020]

43. Palmitate:CoA ligase (AMP-forming) (MNXR2003_i), EC 6.2.1.12, 6.2.1.3
   diphosphate(3-) + AMP + palmitoyl-CoA <-> palmitate + CoA + ATP  (intracellular)
   Genes: BME_RS08125 [BMEI1632]